A KEGG organism pathway
Organism: Pseudoalteromonas sp. PS1M3 (Prokaryotes > Bacteria > other Gammaproteobacteria > Pseudoalteromonas)
The steps and any description are KEGG's general ones. This genome's genes are matched to them by orthology.
Only part of this genome's gene assignments is listed here.

## Reactions
  Acetyl phosphate <=> Acetate. ATP + Acetate <=> ADP + Acetyl phosphate (R00315, EC 2.7.2.1). Catalysed by acetate kinase: ackA (PS1M3_13590).
  L-Glutamate => 2-Oxoglutarate. L-Glutamate + NAD+ + H2O <=> 2-Oxoglutarate + Ammonia + NADH + H+ (R00243, EC 1.4.1.2). Catalysed by glutamate dehydrogenase: gdh (PS1M3_16950).
  Taurine => 5-L-Glutamyl-taurine. (5-L-Glutamyl)-peptide + Taurine <=> Peptide + 5-L-Glutamyl-taurine (R01687, EC 2.3.2.2). Catalysed by gamma-glutamyltranspeptidase / glutathione hydrolase: ggt_1 (PS1M3_15930), ggt_2 (PS1M3_21780).
  L-Alanine <=> Pyruvate. L-Alanine + NAD+ + H2O <=> Pyruvate + Ammonia + NADH + H+ (R00396, EC 1.4.1.1). Catalysed by alanine dehydrogenase: ald (PS1M3_17550).

The pathway described above: Taurine and hypotaurine metabolism - Pseudoalteromonas sp. PS1M3
KEGG pathway psps00430
Class: Metabolism > Metabolism of other amino acids

## Modules complete in this genome
  Phosphate acetyltransferase-acetate kinase pathway, acetyl-CoA => acetate (M00579)
